Tyrosine metabolism in Rhodobaca barguzinensis alga05
Subsystem of EMBL GEMs Rhodobaca barguzinensis alga05, a genome-scale metabolic model of Rhodobaca barguzinensis alga05. It holds 7 reactions and 5 genes.
The model file names no subsystems; reactions are grouped by the subsystem or pathway that their identifiers have in BiGG, VMH, KEGG or MetaCyc, so a group may be only a fragment of its pathway.

1. 4 Hydroxyphenylpyruvateoxygen oxidoreductase, EC 1.13.11.27
   3-(4-Hydroxyphenyl)pyruvate + O2 → CO2 + Homogentisate  (cytosol)
   Genes: WP_071481854.1

2. Homogentisateoxygen 1 2 oxidoreductase  decyclizing, EC 1.13.11.5
   O2 + Homogentisate → H+ + 4 Maleylacetoacetate  (cytosol)
   Genes: WP_071481910.1

3. Maleylacetoacetate isomerase, EC 5.2.1.2
   4 Maleylacetoacetate → 4 Fumarylacetoacetate  (cytosol)
   Genes: WP_071481911.1

4. Fumarylacetoacetase, EC 3.7.1.2
   H2O + 4 Fumarylacetoacetate → Acetoacetate + Fumarate + H+  (cytosol)
   Genes: WP_071481909.1

5. 4 carboxy 2 hydroxymuconate 6 semialdehyde dehydrogenase, EC 1.2.1.60
   H2O + NAD+ + 2-Hydroxy-5-carboxymethylmuconate-Semialdehyde → 2 H+ + NADH + 5-Carboxymethyl-2-hydroxymuconate  (cytosol)

6. 5 carboxymethyl 2 hydroxymuconate delta isomerase, EC 5.3.3.10
   5-Carboxymethyl-2-hydroxymuconate → 5-Carboxy-2-oxohept-3-enedioate  (cytosol)

7. 2-hydroxyhepta-2,4-diene-1,7-dioate isomerase
   2-Hydroxyhepta-2-4-dienedioate ⇌ 2-Oxohept-3-ene-1,7-dioate  (cytosol)
   Genes: WP_071479695.1

Genes: WP_071481854.1, WP_071481909.1, WP_071481910.1, WP_071479695.1, WP_071481911.1